Fatty acid metabolism - Kineococcus sp. DHX-1
KEGG pathway kih01212
Organism: Kineococcus sp. DHX-1
Projected from a reference pathway through KEGG orthologs, so not all of it need apply to this organism.
Only part of this genome's gene assignments is listed here.
Class: Pathway map

Reactions
  Acetyl-[acyl-carrier protein] + Malonyl-[acyl-carrier protein] => Acetoacetyl-[acp]. Acetyl-[acyl-carrier protein] + Malonyl-[acyl-carrier protein] <=> Acetoacetyl-[acp] + CO2 + Acyl-carrier protein (R04355, EC 2.3.1.179). Catalysed by 3-oxoacyl-[acyl-carrier-protein] synthase II: fabF (ACFEMC_07080).
  Butyryl-[acp] + Malonyl-[acyl-carrier protein] => 3-Oxohexanoyl-[acp]. Butyryl-[acp] + Malonyl-[acyl-carrier protein] <=> 3-Oxohexanoyl-[acp] + CO2 + Acyl-carrier protein (R04952, EC 2.3.1.179). Catalysed by 3-oxoacyl-[acyl-carrier-protein] synthase II: fabF.
  Hexanoyl-[acp] + Malonyl-[acyl-carrier protein] => 3-Oxooctanoyl-[acp]. Hexanoyl-[acp] + Malonyl-[acyl-carrier protein] <=> 3-Oxooctanoyl-[acp] + CO2 + Acyl-carrier protein (R04957, EC 2.3.1.179). Catalysed by 3-oxoacyl-[acyl-carrier-protein] synthase II: fabF.
  Octanoyl-[acp] + Malonyl-[acyl-carrier protein] => 3-Oxodecanoyl-[acp]. Octanoyl-[acp] + Malonyl-[acyl-carrier protein] <=> 3-Oxodecanoyl-[acp] + CO2 + Acyl-carrier protein (R04960, EC 2.3.1.179). Catalysed by 3-oxoacyl-[acyl-carrier-protein] synthase II: fabF.
  Decanoyl-[acp] + Malonyl-[acyl-carrier protein] => 3-Oxododecanoyl-[acp]. Decanoyl-[acp] + Malonyl-[acyl-carrier protein] <=> 3-Oxododecanoyl-[acp] + CO2 + Acyl-carrier protein (R04963, EC 2.3.1.179). Catalysed by 3-oxoacyl-[acyl-carrier-protein] synthase II: fabF.
  Dodecanoyl-[acyl-carrier protein] + Malonyl-[acyl-carrier protein] => 3-Oxotetradecanoyl-[acp]. Dodecanoyl-[acyl-carrier protein] + Malonyl-[acyl-carrier protein] <=> 3-Oxotetradecanoyl-[acp] + CO2 + Acyl-carrier protein (R04726, EC 2.3.1.179). Catalysed by 3-oxoacyl-[acyl-carrier-protein] synthase II: fabF.
  Tetradecanoyl-[acp] + Malonyl-[acyl-carrier protein] => 3-Oxohexadecanoyl-[acp]. Tetradecanoyl-[acp] + Malonyl-[acyl-carrier protein] <=> 3-Oxohexadecanoyl-[acp] + CO2 + Acyl-carrier protein (R04968, EC 2.3.1.179). Catalysed by 3-oxoacyl-[acyl-carrier-protein] synthase II: fabF.
  Hexadecanoyl-[acp] => 3-Oxostearoyl-[acp]. Hexadecanoyl-[acp] + Malonyl-[acyl-carrier protein] <=> 3-Oxostearoyl-[acp] + Acyl-carrier protein + CO2 (R07762, EC 2.3.1.179). Catalysed by 3-oxoacyl-[acyl-carrier-protein] synthase II: fabF.
